Inorganic Ion Transport and Metabolism in Sphingomonas sanxanigenens DSM 19645 = NX02
Subsystem of KBase model GCF_000512205.2, a genome-scale metabolic model of Sphingomonas sanxanigenens DSM 19645 = NX02. It holds 7 reactions and 17 genes.
The model file names no subsystems; reactions are grouped by the subsystem or pathway that their identifiers have in BiGG, VMH, KEGG or MetaCyc, so a group may be only a fragment of its pathway.

1. nitrite transport in via proton symport, reversible
   H+ [extracellular space] + Nitrite [extracellular space] <-> H+ [cytosol] + Nitrite [cytosol]
   Genes: NX02_RS23655

2. Cadmium-translocating P-type ATPase, EC 3.6.3.3, 3.6.3.46, 3.A.3.-.-
   H2O [cytosol] + ATP [cytosol] + Cd2+ [cytosol] -> ADP [cytosol] + Phosphate [cytosol] + H+ [cytosol] + Cd2+ [extracellular space]
   Genes: NX02_RS05675 and NX02_RS30120 and NX02_RS29405 and NX02_RS08830 and NX02_RS02405 and NX02_RS29885 and NX02_RS29685 and NX02_RS29410

3. iron (II) transport via ABC system
   H2O [cytosol] + ATP [cytosol] + Fe2+ [extracellular space] -> ADP [cytosol] + Phosphate [cytosol] + H+ [cytosol] + Fe2+ [cytosol]
   Genes: NX02_RS26990

4. phosphate-transporting ATPase, EC 3.6.3.27, 3.A.1.7.-, 7.3.2.1
   H2O [cytosol] + ATP [cytosol] + Phosphate [extracellular space] <-> ADP [cytosol] + 2 Phosphate [cytosol] + H+ [cytosol]
   Genes: NX02_RS09965 and NX02_RS09970 and NX02_RS09975 and NX02_RS09960

5. K(+)-importing ATPase, EC 3.6.3.10, 3.6.3.12, 7.2.2.d
   H2O [cytosol] + ATP [cytosol] + K+ [extracellular space] -> ADP [cytosol] + Phosphate [cytosol] + H+ [cytosol] + K+ [cytosol]
   Genes: NX02_RS05340 or NX02_RS05345 or NX02_RS05335

6. ATP phosphohydrolase (ferric-ion-transporting), EC 3.6.3.30, 7.2.2.e
   H2O [cytosol] + ATP [cytosol] + fe3 [extracellular space] -> ADP [cytosol] + Phosphate [cytosol] + H+ [cytosol] + fe3 [cytosol]

7. Mercury (Hg+2) ABC transporter
   H2O [cytosol] + ATP [cytosol] + Hg2+ [cytosol] -> ADP [cytosol] + Phosphate [cytosol] + H+ [cytosol] + Hg2+ [extracellular space]
   Genes: NX02_RS05675 and NX02_RS30120 and NX02_RS29405 and NX02_RS08830 and NX02_RS02405 and NX02_RS29885 and NX02_RS29685 and NX02_RS29410

Genes: NX02_RS23655, NX02_RS05675, NX02_RS30120, NX02_RS29405, NX02_RS08830, NX02_RS02405, NX02_RS29885, NX02_RS29685, NX02_RS29410, NX02_RS26990, NX02_RS09965, NX02_RS09970, NX02_RS09975, NX02_RS09960, NX02_RS05340, NX02_RS05345, NX02_RS05335